Porphyrin and chlorophyll metabolism in Corynebacterium urealyticum DSM 7111
Subsystem of 1267754.3 (emmamglass/PATHGENN), a genome-scale metabolic model of Corynebacterium urealyticum DSM 7111. It holds 22 reactions and 29 genes.
The model file names no subsystems; reactions are grouped by the subsystem or pathway that their identifiers have in BiGG, VMH, KEGG or MetaCyc, so a group may be only a fragment of its pathway.
Gene identifiers with a prefix, such as fpr:FP2_02770, appear to be sequence matches in KEGG and can belong to other species.

- S-Adenosyl-L-methionine + Cobalt-precorrin 5B ⇌ S-Adenosyl-homocysteine + H+ + Cobalt-precorrin 6 in the cytosol. S-Adenosyl-L-Methionine:Cobalt-Precorrin-5B (C1)-Methyltransferase (EC 2.1.1.195), encoded by fpr:FP2_02770 or fpa:FPR_29210 or pth:PTH_0951 or fpra:CG447_11805.
- Precorrin 5 + H2O + S-Adenosyl-L-methionine ⇌ Precorrin 6A + S-Adenosyl-homocysteine + Acetate + 2 H+ in the cytosol. Precorrin 5 <=> Precorrin 6X (EC 2.1.1.152), encoded by mbry:B1812_16085.
- 2 S-Adenosyl-L-methionine + UroporphyrinogenIII ⇌ Precorrin 2 + 2 S-Adenosyl-homocysteine + H+ in the cytosol. Uroporphyrinogen Methyltransferase (EC 2.1.1.107), encoded by cur:cu0843 or cua:CU7111_0231 or nsn:EXE58_17885.
- NAD + Precorrin 2 ⇌ NADH + 2 H+ + Sirohydrochlorin in the cytosol. S-Adenosyl-L-methionine:uroporphyrin-III C-methyltransferase (EC 1.3.1.76), encoded by nsn:EXE58_17885.
- Co2+ + Sirohydrochlorin ⇌ Cobalt-precorrin 2 + 2 H+ in the cytosol. Anaerobic Cobalt Chelatase (EC 4.99.1.3), encoded by kal:KALB_1452 or ccn:H924_11810.
- Sirohydrochlorin + Fe2+ ⇌ Siroheme + 2 H+ in the cytosol. Sirohydrochlorin Ferrochelatase (EC 4.99.1.4), encoded by nsn:EXE58_17885.
- UroporphyrinogenI + 4 H+ → CoproporphyrinogenI + 4 CO2 in the cytosol. RXN-10642 (EC 4.1.1.37), encoded by cur:cu0915.
- Cobalt-precorrin 8 ⇌ Cobyrinate + H+ in the cytosol. precorrin-8X methylmutase (EC 5.4.1.2, 5.4.99.60), encoded by oni:Osc7112_1118.
- Precorrin 8 + 3 H+ ⇌ Hydrogenobyrinate in the cytosol. Precorrin 8X 11,12-methylmutase (EC 5.4.1.2, 5.4.99.61), encoded by oni:Osc7112_1118.
- L-Glutamate1-semialdehyde ⇌ 5-Aminolevulinate in the cytosol. (S)-4-Amino-5-oxopentanoate 4,5-aminomutase (EC 5.4.3.8), encoded by cua:CU7111_0237.
- 2 5-Aminolevulinate → 2 H2O + H+ + Porphobilinogen in the cytosol. 5-Aminolevulinate hydro-lyase(adding 5-aminolevulinate and (EC 4.2.1.24), encoded by cua:CU7111_0234.
- 4 Porphobilinogen + H2O → Hydroxymethylbilane + 4 NH3 in the cytosol. (4-[2-carboxyethyl]-3-[carboxymethyl]pyrrol-2-yl)methyltransferase (hydrolysing) (EC 2.5.1.61, 4.3.1.8), encoded by cua:CU7111_0230.
- Hydroxymethylbilane ⇌ H2O + UroporphyrinogenIII in the cytosol. Hydroxymethylbilane hydro-lyase(cyclizing) (EC 4.2.1.75), encoded by cua:CU7111_0231.
- UroporphyrinogenIII + 4 H+ → 4 CO2 + CoproporphyrinogenIII in the cytosol. Uroporphyrinogen Iii Decarboxylase (EC 4.1.1.37), encoded by cur:cu0915.
- CoproporphyrinogenIII + 2 S-Adenosyl-L-methionine ⇌ ProtoporphyrinogenIX + 2 5'-Deoxyadenosine + 2 CO2 + 2 L-Methionine in the cytosol. Coproporphyrinogen-Iii:S-Adenosyl-L-Methionine Oxidoreductase(Decarboxylating) (EC 1.3.98.3, 1.3.99.22), encoded by csr:Cspa_c34350 or sti:Sthe_2394.
- 3 O2 + 2 ProtoporphyrinogenIX ⇌ 6 H2O + 2 Protoporphyrin in the cytosol. Protoporphyrinogen Oxidase (Ppox) (EC 1.3.3.4), encoded by cur:cu0916.
- Protoporphyrin + Fe2+ ⇌ Heme + 2 H+ in the cytosol. FCLT (EC 4.99.1.1), encoded by acij:JS278_00702 or cua:CU7111_1818 or pad:TIIST44_06240.
- Heme + H2O + Farnesyldiphosphate ⇌ hemeO + PPi + H+ in the cytosol. Heme O Biosynthesis (EC 2.5.1.-), encoded by cur:cu1000.
- Mg + H2O + ATP + Protoporphyrin ⇌ Mg-protoporphyrin IX + ADP + Phosphate + 3 H+ in the cytosol. Magnesium-protoporphyrin IX chelatase (EC 6.6.1.1), encoded by elq:Ga0102493_111846.
- 4 Fe2+ + O2 + 4 H+ ⇌ 4 fe3 + 2 H2O in the cytosol. Ferroxidase, Iron Ii:Oxygen Oxidoreductase (EC 1.16.3.1), encoded by cua:CU7111_0104 or bsol:FSW04_14200.
- Dimethylbenzimidazole + Nicotinate ribonucleotide ⇌ Niacin + H+ + alpha-Ribazole 5'-phosphate in the cytosol. CobT (EC 2.4.2.21), encoded by cua:CU7111_1225 or bpsa:BBU_1201.
- alpha-Ribazole 5'-phosphate + H2O → alpha-Ribazole + Phosphate in the cytosol. alpha-ribazole 5-phosphate phosphatase (EC 3.1.3.73), encoded by aer:AERYTH_11120 or cua:CU7111_1279.

Genes: fpr:FP2_02770, fpa:FPR_29210, pth:PTH_0951, fpra:CG447_11805, kal:KALB_1452, ccn:H924_11810, cua:CU7111_0230, cur:cu1000, csr:Cspa_c34350, sti:Sthe_2394, aer:AERYTH_11120, cua:CU7111_1279, cur:cu0915, oni:Osc7112_1118, cua:CU7111_0237, cua:CU7111_0104, bsol:FSW04_14200, cua:CU7111_1225, bpsa:BBU_1201, acij:JS278_00702, cua:CU7111_1818, pad:TIIST44_06240, mbry:B1812_16085, cur:cu0843, cua:CU7111_0231, nsn:EXE58_17885, cur:cu0916, cua:CU7111_0234, elq:Ga0102493_111846